AGORA2 Bacillus cereus VD200: Cholesterol metabolism
Organism: Bacillus cereus VD200
5 reactions and 7 genes.

1. Dimethylallyltranstransferase, EC 2.5.1.1
   Dimethylallyl diphosphate + Isopentenyl diphosphate → Geranyl diphosphate + Diphosphate  (cytosol)
   Genes: unknown genes and IKG_RS21000

2. Geranyltranstransferase, EC 2.5.1.10
   Geranyl diphosphate + Isopentenyl diphosphate → Farnesyl diphosphate + Diphosphate  (cytosol)
   Genes: unknown genes and IKG_RS21000 and unknown gene) or IKG_RS21000

3. Farnesyltranstransferase, EC 2.5.1.29
   Farnesyl diphosphate + Isopentenyl diphosphate → 2-trans,6-trans,10-trans-geranylgeranyl diphosphate(3-) + Diphosphate  (cytosol)
   Genes: (WP_000776077.1 or IKG_RS07295) or IKG_RS07285

4. Farnesyltranstransferase (Trans, Trans, Cis-Geranylgeranyl Diphosphate-Generating), EC 2.5.1.-
   Farnesyl diphosphate + Isopentenyl diphosphate → Diphosphate + trans,trans,cis-Geranylgeranyl diphosphate  (cytosol)
   Genes: IKG_RS18760

5. Squalene epoxidase (nad[c])
   proton + Nicotinamide adenine dinucleotide - reduced + O2 + squalene → (S)-2,3-epoxysqualene + Water + Nicotinamide adenine dinucleotide  (cytosol)
   Genes: WP_001075741.1 or WP_000746520.1

Genes: IKG_RS21000, WP_000776077.1, IKG_RS07295, IKG_RS07285, IKG_RS18760, WP_001075741.1, WP_000746520.1